Starch and sucrose metabolism in Candidatus Gastranaerophilales sp1 (metagenomic species pangenome msp_0455)
Subsystem of Gut microbiome atlas model msp_0455, a genome-scale metabolic model of Candidatus Gastranaerophilales sp1 (metagenomic species pangenome msp_0455). It holds 13 reactions.
The model file names no subsystems; reactions are grouped by the subsystem or pathway that their identifiers have in BiGG, VMH, KEGG or MetaCyc, so a group may be only a fragment of its pathway.

- H+ + UDPglucuronate <-> CO2 + UDP-xylose in the cytosol. UDP-D-glucuronate carboxy-lyase (EC 4.1.1.35), no gene assigned.
- UDPglucuronate <-> UDPgalacturonate in the cytosol. UDPglucuronate 4-epimerase (EC 5.1.3.6), no gene assigned.
- beta-D-Glucose 1-phosphate <-> beta-D-Glucose 6-phosphate in the cytosol. beta-D-Glucose 1-phosphate 1,6-phosphomutase (EC 5.4.2.6), no gene assigned.
- H2O + 6-Phosphosucrose -> D-glucose-6-phosphate + D-Fructose in the cytosol. Sucrose 6-phosphate fructohydrolase (EC 3.2.1.26), no gene assigned.
- Phosphate + H+ + Starch <-> Glucose-1-phosphate + Amylose in the cytosol. 1,4-alpha-D-Glucan:orthophosphate alpha-D-glucosyltransferase (EC 2.4.1.1), no gene assigned.
- ATP + Glucose-1-phosphate <-> PPi + ADPglucose in the cytosol. ATP:alpha-D-glucose-1-phosphate adenyltransferase (EC 2.7.7.27), no gene assigned.
- CTP + Glucose-1-phosphate <-> PPi + CDP-glucose in the cytosol. CTP:D-glucose-1-phosphate cytidylyltransferase (EC 2.7.7.33), no gene assigned.
- H2O + Cyclomaltodextrin -> Maltodextrin in the cytosol. Cyclomaltodextrin dextrin-hydrolase (decyclizing) (EC 3.2.1.54), no gene assigned.
- Starch -> 4 D-Glucose + Maltose in the cytosol. 1,4-alpha-D-Glucan maltohydrolase (EC 3.2.1.2), no gene assigned.
- Maltose + Amylotriose <-> D-Glucose + Maltotetraose in the cytosol. Amylomaltase (maltotriose) (EC 2.4.1.25), no gene assigned.
- Maltose + Maltotetraose <-> D-Glucose + Maltopentaose in the cytosol. Amylomaltase (maltotetraose) (EC 2.4.1.25), no gene assigned.
- Maltose + Maltopentaose <-> D-Glucose + Maltohexaose in the cytosol. Amylomaltase (maltopentaose) (EC 2.4.1.25), no gene assigned.
- Maltose <-> TRHL in the cytosol. Maltose alpha-D-glucosylmutase (EC 5.4.99.16), no gene assigned.